model_spneumoniaeR6 (BioSystemsUM/biomeneco): Purine metabolism
Organism: an organism or community that the file does not name
46 reactions and 41 genes.

1. ATP+dAMP<=>ADP+dADP, EC 2.7.4.11, 2.7.4.3
   dAMP + ATP ⇌ ADP + dADP  (inlasmic)
   Genes: adk [spr0210]

2. ATP+NH3+CO2=>ADP+Carbamoylphosphate, EC 2.7.2.2
   NH3 + ATP + CO2 → ADP + Carbamoyl phosphate  (inlasmic)
   Genes: arcC [spr1958]

3. GTP+Thioredoxin=>dGTP+Thioredoxindisulfide+H2O, EC 1.17.4.2
   GTP + Thioredoxin → H2O + dGTP + Thioredoxin disulfide  (inlasmic)
   Genes: nrdD [spr0183]

4. dGTP+H2O=>dGMP+Diphosphate, EC 3.6.1.19
   H2O + dGTP → dGMP + Diphosphate  (inlasmic)
   Genes: spr1695

5. ATP+dGMP<=>ADP+dGDP, EC 2.7.4.12, 2.7.4.8
   dGMP + ATP ⇌ dGDP + ADP  (inlasmic)
   Genes: gmk [spr1583]

6. ATP+Thioredoxin=>dATP+Thioredoxindisulfide+H2O, EC 1.17.4.2
   ATP + Thioredoxin → H2O + dATP + Thioredoxin disulfide  (inlasmic)
   Genes: nrdD [spr0183]

7. Thioredoxin+ADP=>dADP+Thioredoxindisulfide+H2O, EC 1.17.4.1
   Thioredoxin + ADP → H2O + Thioredoxin disulfide + dADP  (inlasmic)
   Genes: nrdE [spr1065] and nrdF [spr1066]

8. GDP+Thioredoxin=>dGDP+Thioredoxindisulfide+H2O, EC 1.17.4.1
   Thioredoxin + GDP → H2O + dGDP + Thioredoxin disulfide  (inlasmic)
   Genes: nrdE [spr1065] and nrdF [spr1066]

9. ATP+D-Ribose5-phosphate=>AMP+5-Phospho-alpha-D-ribose1-diphosphate, EC 2.7.6.1
   ATP + D-Ribose 5-phosphate → 5-Phospho-alpha-D-ribose 1-diphosphate + AMP  (inlasmic)
   Genes: prsA [spr0028] or prs [spr1002]

10. Guanine+5-Phospho-alpha-D-ribose1-diphosphate=>GMP+Diphosphate, EC 2.4.2.8
   5-Phospho-alpha-D-ribose 1-diphosphate + Guanine → GMP + Diphosphate  (inlasmic)
   Genes: hgt [spr0011]

11. GMP+NADPH+H+=>IMP+NH3+NADP+, EC 1.7.1.7
   H+ + GMP + NADPH → NADP+ + NH3 + IMP  (inlasmic)
   Genes: guaC [spr1128]

12. GTP+IMP+L-Aspartate=>GDP+Orthophosphate+N6-(1,2-Dicarboxyethyl)-AMP, EC 6.3.4.4
   L-Aspartate + GTP + IMP → N6-(1,2-Dicarboxyethyl)-AMP + Orthophosphate + GDP  (inlasmic)
   Genes: purA [spr0021]

13. N6-(1,2-Dicarboxyethyl)-AMP=>Fumarate+AMP, EC 4.3.2.2
   N6-(1,2-Dicarboxyethyl)-AMP → AMP + Fumarate  (inlasmic)
   Genes: purB [spr0056]

14. 1-(5'-Phosphoribosyl)-5-amino-4-(N-succinocarboxamide)-imidazole<=>Fumarate+1-(5'-Phosphoribosyl)-5-amino-4-imidazolecarboxamide, EC 4.3.2.2
   1-(5'-Phosphoribosyl)-5-amino-4-(N-succinocarboxamide)-imidazole ⇌ Fumarate + 1-(5'-Phosphoribosyl)-5-amino-4-imidazolecarboxamide  (inlasmic)
   Genes: purB [spr0056]

15. 10-Formyltetrahydrofolate+1-(5'-Phosphoribosyl)-5-amino-4-imidazolecarboxamide=>Tetrahydrofolate+1-(5'-Phosphoribosyl)-5-formamido-4-imidazolecarboxamide, EC 2.1.2.3
   10-Formyltetrahydrofolate + 1-(5'-Phosphoribosyl)-5-amino-4-imidazolecarboxamide → Tetrahydrofolate + 1-(5'-Phosphoribosyl)-5-formamido-4-imidazolecarboxamide  (inlasmic)
   Genes: purH [spr0051]

16. 1-(5'-Phosphoribosyl)-5-formamido-4-imidazolecarboxamide=>IMP+H2O, EC 2.1.2.3, 3.5.4.10
   1-(5'-Phosphoribosyl)-5-formamido-4-imidazolecarboxamide → H2O + IMP  (inlasmic)
   Genes: purH [spr0051]

17. IMP+H2O=>Inosine+Orthophosphate, EC 3.1.3.5
   H2O + IMP → Orthophosphate + Inosine  (inlasmic)
   Genes: spr1057

18. Inosine+Orthophosphate<=>Hypoxanthine+alpha-D-Ribose1-phosphate, EC 2.4.2.1, 2.4.2.15
   Orthophosphate + Inosine ⇌ alpha-D-Ribose 1-phosphate + Hypoxanthine  (inlasmic)
   Genes: pnp [spr0734] or deoD [spr0738]

19. IMP+Diphosphate<=>Hypoxanthine+5-Phospho-alpha-D-ribose1-diphosphate, EC 2.4.2.8
   Diphosphate + IMP ⇌ 5-Phospho-alpha-D-ribose 1-diphosphate + Hypoxanthine  (inlasmic)
   Genes: hgt [spr0011]

20. L-Glutamine+5-Phospho-alpha-D-ribose1-diphosphate+H2O=>5-Phosphoribosylamine+Diphosphate+L-Glutamate, EC 2.4.2.14
   H2O + 5-Phospho-alpha-D-ribose 1-diphosphate + L-Glutamine → 5-Phosphoribosylamine + L-Glutamate + Diphosphate  (inlasmic)
   Genes: purF [spr0047]

21. ATP+5-Phosphoribosylamine+Glycine=>ADP+Orthophosphate+5'-Phosphoribosylglycinamide, EC 6.3.4.13
   5-Phosphoribosylamine + ATP + Glycine → 5'-Phosphoribosylglycinamide + Orthophosphate + ADP  (inlasmic)
   Genes: purD [spr0052]

22. 10-Formyltetrahydrofolate+5'-Phosphoribosylglycinamide=>Tetrahydrofolate+5'-Phosphoribosyl-N-formylglycinamide, EC 2.1.2.2
   5'-Phosphoribosylglycinamide + 10-Formyltetrahydrofolate → Tetrahydrofolate + 5'-Phosphoribosyl-N-formylglycinamide  (inlasmic)
   Genes: purN [spr0049]

23. ATP+5'-Phosphoribosyl-N-formylglycinamide+L-Glutamine+H2O=>ADP+Orthophosphate+2-(Formamido)-N1-(5'-phosphoribosyl)acetamidine+L-Glutamate, EC 6.3.5.3
   H2O + 5'-Phosphoribosyl-N-formylglycinamide + ATP + L-Glutamine → 2-(Formamido)-N1-(5'-phosphoribosyl)acetamidine + Orthophosphate + ADP + L-Glutamate  (inlasmic)
   Genes: purL [spr0046]

24. ATP+2-(Formamido)-N1-(5'-phosphoribosyl)acetamidine=>ADP+Orthophosphate+Aminoimidazoleribotide, EC 6.3.3.1
   2-(Formamido)-N1-(5'-phosphoribosyl)acetamidine + ATP → Aminoimidazole ribotide + Orthophosphate + ADP  (inlasmic)
   Genes: purM [spr0048]

25. ATP+Aminoimidazoleribotide+HCO3-+H+=>ADP+Orthophosphate+5-Carboxyamino-1-(5-phospho-D-ribosyl)imidazole, EC 6.3.4.18
   H+ + Aminoimidazole ribotide + ATP + HCO3- → 5-Carboxyamino-1-(5-phospho-D-ribosyl)imidazole + Orthophosphate + ADP  (inlasmic)

26. 5-Carboxyamino-1-(5-phospho-D-ribosyl)imidazole=>1-(5-Phospho-D-ribosyl)-5-amino-4-imidazolecarboxylate, EC 5.4.99.18
   5-Carboxyamino-1-(5-phospho-D-ribosyl)imidazole → 1-(5-Phospho-D-ribosyl)-5-amino-4-imidazolecarboxylate  (inlasmic)
   Genes: purE [spr0053]

27. ATP+1-(5-Phospho-D-ribosyl)-5-amino-4-imidazolecarboxylate+L-Aspartate<=>ADP+Orthophosphate+1-(5'-Phosphoribosyl)-5-amino-4-(N-succinocarboxamide)-imidazole, EC 6.3.2.6
   L-Aspartate + 1-(5-Phospho-D-ribosyl)-5-amino-4-imidazolecarboxylate + ATP ⇌ Orthophosphate + ADP + 1-(5'-Phosphoribosyl)-5-amino-4-(N-succinocarboxamide)-imidazole  (inlasmic)
   Genes: purC [spr0045]

28. Adenine+5-Phospho-alpha-D-ribose1-diphosphate=>AMP+Diphosphate, EC 2.4.2.7
   5-Phospho-alpha-D-ribose 1-diphosphate + Adenine → AMP + Diphosphate  (inlasmic)
   Genes: apt [spr1435]

29. Adenine+alpha-D-Ribose1-phosphate<=>Adenosine+Orthophosphate, EC 2.4.2.1
   alpha-D-Ribose 1-phosphate + Adenine ⇌ Adenosine + Orthophosphate  (inlasmic)
   Genes: deoD [spr0738] or pnp [spr0734]

30. Xanthosine+Orthophosphate<=>Xanthine+alpha-D-Ribose1-phosphate, EC 2.4.2.1
   Xanthosine + Orthophosphate ⇌ alpha-D-Ribose 1-phosphate + Xanthine  (inlasmic)
   Genes: deoD [spr0738] or pnp [spr0734]

31. Guanine+alpha-D-Ribose1-phosphate<=>Guanosine+Orthophosphate, EC 2.4.2.1, 2.4.2.15
   alpha-D-Ribose 1-phosphate + Guanine ⇌ Orthophosphate + Guanosine  (inlasmic)
   Genes: deoD [spr0738] or pnp [spr0734]

32. D-Ribose5-phosphate<=>alpha-D-Ribose1-phosphate, EC 5.4.2.2, 5.4.2.7
   D-Ribose 5-phosphate ⇌ alpha-D-Ribose 1-phosphate  (inlasmic)
   Genes: pgm [spr1351] or deoB [spr0732]

33. IMP+NAD++H2O=>Xanthosine5'-phosphate+NADH+H+, EC 1.1.1.205
   H2O + NAD+ + IMP → NADH + H+ + Xanthosine 5'-phosphate  (inlasmic)
   Genes: imdH [spr2033]

34. ATP+Xanthosine5'-phosphate+NH3=>AMP+Diphosphate+GMP, EC 6.3.4.1, 6.3.5.2
   NH3 + ATP + Xanthosine 5'-phosphate → AMP + GMP + Diphosphate  (inlasmic)
   Genes: guaA [spr1300]

35. ATP+GMP<=>ADP+GDP, EC 2.7.4.8
   ATP + GMP ⇌ ADP + GDP  (inlasmic)
   Genes: gmk [spr1583]

36. GMP+H2O=>Guanosine+Orthophosphate, EC 3.1.3.5
   H2O + GMP → Orthophosphate + Guanosine  (inlasmic)
   Genes: spr1057

37. ATP+Xanthosine5'-phosphate+L-Glutamine+H2O=>AMP+Diphosphate+GMP+L-Glutamate, EC 6.3.5.2
   H2O + ATP + L-Glutamine + Xanthosine 5'-phosphate → AMP + GMP + L-Glutamate + Diphosphate  (inlasmic)
   Genes: guaA [spr1300]

38. Xanthosine5'-phosphate+Diphosphate=>Xanthine+5-Phospho-alpha-D-ribose1-diphosphate, EC 2.4.2.22, 2.4.2.8
   Diphosphate + Xanthosine 5'-phosphate → 5-Phospho-alpha-D-ribose 1-diphosphate + Xanthine  (inlasmic)
   Genes: hgt [spr0011] or xpt [spr1662]

39. Xanthosine5'-phosphate+H2O=>Xanthosine+Orthophosphate, EC 3.1.3.5
   H2O + Xanthosine 5'-phosphate → Xanthosine + Orthophosphate  (inlasmic)
   Genes: spr1057

40. GDP+Phosphoenolpyruvate=>GTP+Pyruvate, EC 2.7.1.40
   Phosphoenolpyruvate + GDP → Pyruvate + GTP  (inlasmic)
   Genes: pykF [spr0797]

41. ADP+Phosphoenolpyruvate=>ATP+Pyruvate, EC 2.7.1.40
   Phosphoenolpyruvate + ADP → Pyruvate + ATP  (inlasmic)
   Genes: pykF [spr0797]

42. ATP+GDP<=>ADP+GTP, EC 2.7.4.6
   ATP + GDP ⇌ GTP + ADP  (inlasmic)
   Genes: ndk [spr1775]

43. ATP+AMP=>2ADP, EC 2.7.4.3
   AMP + ATP → 2 ADP  (inlasmic)
   Genes: adk [spr0210]

44. AMP+H2O=>Adenosine+Orthophosphate, EC 3.1.3.5
   H2O + AMP → Adenosine + Orthophosphate  (inlasmic)
   Genes: spr1057

45. GTP+H2O=>GMP+Diphosphate, EC 3.6.1.19, 3.6.1.8
   H2O + GTP → GMP + Diphosphate  (inlasmic)
   Genes: spr1695

46. ATP+H2O=>ADP+Orthophosphate, EC 3.6.1.15, 3.6.1.3, 3.6.1.5, 3.6.1.8, 3.6.3.14, 3.6.4.1
   H2O + ATP → Orthophosphate + ADP  (inlasmic)
   Genes: atpC [spr1359] or atpD [spr1360] or trkH [spr0426] or atpB [spr1365] or atpH [spr1363] or atpF [spr1364] or atpE [spr1366] or atpA [spr1362] or atpG [spr1361]

Genes: deoD, pnp, purM, adk, arcC, gmk, nrdD, guaA, nrdE, nrdF, purD, purL, purE, purA, prsA, prs, hgt, xpt, guaC, pykF, purF, ndk, purH, purN, pgm, deoB, spr1057, apt, spr1695, atpC, atpD, trkH, atpB, atpH, atpF, atpE, atpA, atpG, purC, purB, imdH